One subsystem of AGORA2 Escherichia coli KTE109, a genome-scale metabolic model of Escherichia coli KTE109, version 2.01: 18 reactions and 28 genes.

- 5-hydroxy-L-tryptophan + H+ => CO2 + Serotonin in the cytosol. 5-Hydroxy-L-Tryptophan Decarboxy-Lyase (EC 4.1.1.28), encoded by WIA_RS02150 or WP_001005586.1.
- 5-hydroxykynurenine + H+ => 5-Hydroxykynurenamine + CO2 in the cytosol. 5-Hydroxykynurenamine Decarboxy-Lyase (EC 4.1.1.28), encoded by WP_001005586.1 or WIA_RS02150.
- 2 Acetyl-CoA <=> Acetoacetyl-CoA + CoA in the cytosol. Acetyl Coenzyme A C-Acetyltransferase (EC 2.3.1.9), encoded by (WIA_RS02700 or WIA_RS10145 or WIA_RS10705 or WP_000531979.1 or WP_000438754.1) or (WIA_RS02700 or WIA_RS10145 or WIA_RS10705 or WIA_RS07895 or WP_000786529.1 or WP_000656016.1).
- chorismate + L-glutamine => anthranilate + L-glutamate + H+ + Pyruvate in the cytosol. anthranilate synthase (EC 4.1.3.27), encoded by 1169375.3.1376_2_5.peg or 1169375.3.1377_1.peg.
- anthranilate + 5-Phospho-alpha-D-ribose 1-diphosphate => Diphosphate + N-(5-Phospho-D-ribosyl)anthranilate in the cytosol. anthranilate phosphoribosyltransferase (EC 2.4.2.18), encoded by 1169375.3.1376_2_5.peg.
- N-(5-Phospho-D-ribosyl)anthranilate <=> 1-(2-Carboxyphenylamino)-1-deoxy-D-ribulose 5-phosphate in the cytosol. phosphoribosylanthranilate isomerase (EC 5.3.1.24), encoded by 1169375.3.1375_9_6.peg.
- 1-(2-Carboxyphenylamino)-1-deoxy-D-ribulose 5-phosphate + H+ => C-(3-Indolyl)-glycerol 3-phosphate + CO2 + H2O in the cytosol. indole-3-glycerol-phosphate synthase (EC 4.1.1.48), encoded by 1169375.3.1375_9_6.peg.
- C-(3-Indolyl)-glycerol 3-phosphate + L-serine => Glyceraldehyde 3-phosphate + H2O + L-tryptophan in the cytosol. tryptophan synthase (indoleglycerol phosphate) (EC 4.2.1.20), encoded by 1169375.3.1373_10.peg or 1169375.3.1374_11.peg.
- C-(3-Indolyl)-glycerol 3-phosphate <=> Glyceraldehyde 3-phosphate + Indole in the cytosol. (1S,2R)-1-C-(indol-3-yl)glycerol 3-phosphate (EC 4.2.1.20), encoded by (WIA_RS15405 and WIA_RS15410) or WIA_RS19510.
- Indole + L-serine => H2O + L-tryptophan in the cytosol. tryptophan synthase (indole) (EC 4.2.1.122, 4.2.1.20), encoded by (WIA_RS15405 and WIA_RS15410) or WIA_RS19510.
- H+ + L-tryptophan => CO2 + Tryptamine in the cytosol. L-Tryptophan Decarboxy-Lyase (EC 4.1.1.28), encoded by WP_001005586.1 or WIA_RS02150.
- O2 + L-tryptophan => CO2 + H2O + Indole-3-acetamide in the cytosol. Tryptophan 2-monooxygenase (EC 1.13.12.3), no gene assigned.
- H2O + L-tryptophan => Indole + Ammonium + Pyruvate in the cytosol. Tryptophanase (L-tryptophan) irreversible, no gene assigned.
- chorismate + Ammonium => anthranilate + H2O + H+ + Pyruvate in the cytosol. anthranilate synthase 2 (EC 4.1.3.27), encoded by (WIA_RS15395 and WIA_RS15390) or (WP_000052194.1 or WIA_RS19620).
- 5-(beta-Formylethyl)-4,6-dihydroxypicolinate + H2O + NADP+ <=> 5-(beta-Carboxyethyl)-4,6-dihydroxypicolinate + 2 H+ + NADPH in the cytosol. 5-(2-Formylethyl)-4,6-dihydroxypicolinate: NADP+ Oxidoreductase, encoded by WP_000799956.1 or WP_001289178.1 or WIA_RS04965.
- 5-(beta-Formylethyl)-4,6-dihydroxypicolinate + H2O + NAD+ <=> 5-(beta-Carboxyethyl)-4,6-dihydroxypicolinate + 2 H+ + NADH in the cytosol. 5-(2-Formylethyl)-4,6-dihydroxypicolinate: NAD+ Oxidoreductase, encoded by WIA_RS04965 or WP_001289178.1 or WP_000799956.1.
- 2 3-hydroxyanthranilate + 4 O2 => Cinnavalininate + 2 Hydrogen peroxide + 4 H+ + 2 superoxide in the cytosol. Catalase (EC 1.11.1.6), encoded by WIA_RS13360 or WIA_RS02215.
- cis,cis-2-amino-3-(3-oxoprop-1-enyl)but-2-enedioate + H+ => 2-aminomuconate 6-semialdehyde(1-) + CO2 in the cytosol. Picolinic Acid Decarboxylase (EC 4.1.1.45), encoded by WP_001265681.1.

Subsystem: Tryptophan metabolism